KBase model GCF_000008625.1: Lipopolysaccharide biosynthesis
Organism: Aquifex aeolicus VF5
18 reactions and 8 genes.
The model file names no subsystems; reactions are grouped by the subsystem or pathway that their identifiers have in BiGG, VMH, KEGG or MetaCyc, so a group may be only a fragment of its pathway.

- H2O + Phosphoenolpyruvate + D-Arabinose5-phosphate -> Phosphate + 3-Deoxy-D-manno-octulosonate8-phosphate in the cytosol. phosphoenolpyruvate:D-arabinose-5-phosphate C-(1-carboxyvinyl)transferase (phosphate-hydrolysing, 2-carboxy-2-oxoethyl-forming) (EC 2.5.1.55, 4.1.2.16), encoded by aq_085. KEGG R03254.
- H2O + 3-Deoxy-D-manno-octulosonate8-phosphate -> Phosphate + KDO in the cytosol. 3-Deoxy-D-manno-octulosonate-8-phosphate 8-phosphohydrolase (EC 3.1.3.45), encoded by aq_2171. KEGG R03350.
- CTP + KDO -> PPi + H+ + CMP-KDO in the cytosol. CTP:3-deoxy-D-manno-octulosonate cytidylyltransferase (EC 2.7.7.38), encoded by aq_692. KEGG R03351.
- CMP-KDO + Lipid IV(A) -> CMP + H+ + KDO-lipid IV(A) in the cytosol. CMP-3-deoxy-D-manno-oct-2-ulosonate:lipid IVA 3-deoxy-D-manno-oct-2-ulosonate transferase (EC 2.4.99.12), no gene assigned. KEGG R04658.
- CMP-KDO + KDO-lipid IV(A) -> CMP + H+ + kdo2-lipid iva in the cytosol. CMP-3-deoxy-D-manno-oct-2-ulosonate:(KDO)-lipid IVA 3-deoxy-D-manno-oct-2-ulosonate transferase (EC 2.4.99.13), no gene assigned. KEGG R06285.
- kdo2-lipid iva + Dodecanoyl-ACP -> Lauroyl-KDO2-lipid IV(A) + ACP in the cytosol. Endotoxin Synthesis (lauroyl transferase) (EC 2.3.1.-, 2.3.1.241), no gene assigned. KEGG R05146.
- Lauroyl-KDO2-lipid IV(A) + Myristoyl-ACP -> kdo2-lipid a + ACP in the cytosol. Endotoxin Synthesis (myristoyl transferase) (EC 2.3.1.-), no gene assigned. KEGG R05075.
- UDP-N-acetylglucosamine + H+ + HMA -> UDP-3-O-(beta-hydroxymyristoyl)-N-acetylglucosamine + ACP in the cytosol. (R)-3-Hydroxytetradecanoly-[acyl-carrier-protein]:UDP-N-acetyl-glucosamine 3-O-(3-hydroxytetradecanoyl)transferase (EC 2.3.1.129), encoded by aq_604. KEGG R04567.
- H2O + UDP-3-O-(beta-hydroxymyristoyl)-N-acetylglucosamine <-> Acetate + UDP-3-O-(beta-hydroxymyristoyl)-D-glucosamine in the cytosol. UDP-3-O-[(3R)-3-hydroxymyristoyl]-N-acetylglucosamine amidohydrolase (EC 3.5.1.108), encoded by aq_1772. KEGG R04587.
- UDP-3-O-(beta-hydroxymyristoyl)-D-glucosamine + HMA -> UDP-2,3-bis(3-hydroxytetradecanoyl)glucosamine + ACP in the cytosol. (3R)-3-hydroxymyristoyl-[acyl-carrier protein]:UDP-3-O-[(3R)-3-hydroxymyristoyl]-alpha-D-glucosamine N-acetyltransferase (EC 2.3.1.191), no gene assigned. KEGG R04550.
- UDP-2,3-bis(3-hydroxytetradecanoyl)glucosamine + Lipid X <-> UDP + Lipid A disaccharide in the cytosol. UDP-2,3-bis(3-hydroxytetradecanoyl)glucosamine:2,3-bis-(3-hydroxytetradecanoyl)-alpha-D-glucosaminyl-1-phosphate 2,3-bis(3-hydroxytetradecanoyl)-glucosaminyltransferase (EC 2.4.1.182), encoded by aq_1427. KEGG R04606.
- ATP + Lipid A disaccharide <-> ADP + H+ + Lipid IV(A) in the cytosol. ATP:2,3,2',3'-tetrakis(3-hydroxytetradecanoyl)-D-glucosaminyl-beta-D-1,6-glucosaminyl-alpha-phosphate 4-O'-phosphotransferase (EC 2.7.1.130), encoded by aq_1656. KEGG R04657.
- H2O + UDP-2,3-bis(3-hydroxytetradecanoyl)glucosamine -> 2 H+ + UMP + Lipid X in the cytosol. UDP-2,3-bis[(3R)-3-hydroxymyristoyl]-alpha-D-glucosamine 2,3-bis[(3R)-3-hydroxymyristoyl]-beta-D-glucosaminyl 1-phosphate phosphohydrolase (EC 3.6.1.54), no gene assigned. KEGG R04549.
- Sedoheptulose7-phosphate -> D-Glycero-D-manno-heptose7-phosphate in the cytosol. D-glycero-beta-D-manno-heptose-7-phosphate aldose-ketose-isomerase (EC 5.3.1.28), no gene assigned. KEGG R09768.
- ATP + D-Glycero-D-manno-heptose7-phosphate -> ADP + H+ + D-Glycero-D-manno-heptose1-7-bisphosphate in the cytosol. ATP:D-glycero-beta-D-manno-heptose 7-phosphate 1-phosphotransferase (EC 2.7.1.167), no gene assigned. KEGG R05646.
- H2O + D-Glycero-D-manno-heptose1-7-bisphosphate -> Phosphate + D-Glycero-D-manno-heptose1-phosphate in the cytosol. D-glycero-beta-D-manno-heptose 1,7-bisphosphate 7-phosphohydrolase (EC 3.1.3.82), no gene assigned. KEGG R05647.
- ATP + D-Glycero-D-manno-heptose1-phosphate -> PPi + ADP-D-glycero-D-manno-heptose in the cytosol. ATP:D-glycero-beta-D-manno-heptose 1-phosphate adenylyltransferase (EC 2.7.7.70), no gene assigned. KEGG R05644.
- ADP-D-glycero-D-manno-heptose <-> ADP-L-glycero-D-manno-heptose in the cytosol. ADP-D-glycero-D-manno-heptose 6-epimerase (EC 5.1.3.20), encoded by aq_344. KEGG R05176.

Genes: aq_1656, aq_085, aq_2171, aq_1427, aq_1772, aq_692, aq_604, aq_344